One subsystem of 359786.13 (emmamglass/PATHGENN), a genome-scale metabolic model of Staphylococcus aureus subsp. aureus JH9: 70 reactions and 56 genes.
The model file names no subsystems; reactions are grouped by the subsystem or pathway that their identifiers have in BiGG, VMH, KEGG or MetaCyc, so a group may be only a fragment of its pathway.
Gene identifiers with a prefix, such as sau:SA1309, appear to be sequence matches in KEGG and can belong to other species.

1. Cytidylate Kinase, EC 2.7.4.14, 2.7.4.25
   CMP + ATP + H+ ⇌ CDP + ADP  (cytosol)
   Genes: sau:SA1309

2. 2'-Deoxycytidine diphosphate:oxidized-thioredoxin 2'-oxidoreductase, EC 1.17.4.1
   CDP + trdrd ⇌ H2O + dCDP + trdox  (cytosol)
   Genes: sau:SA0686 or pzi:CWO85_01355 or sau:SA0687

3. Cytidylate Kinase, EC 2.7.4.14, 2.7.4.25
   dCMP + ATP + H+ ⇌ dCDP + ADP  (cytosol)
   Genes: sau:SA1309

4. dCTP:cytidine 5'-phosphotransferase, EC 2.7.1.48
   dCTP + Cytidine ⇌ CMP + H+ + dCDP  (cytosol)
   Genes: sau:SA1439 or brr:C1N80_08300

5. dCTP:uridine 5'-phosphotransferase, EC 2.7.1.48
   Uridine + dCTP ⇌ H+ + UMP + dCDP  (cytosol)
   Genes: sau:SA1439 or brr:C1N80_08300

6. Ump Kinase, EC 2.7.4.14, 2.7.4.22, 2.7.4.4
   UMP + ATP + H+ ⇌ UDP + ADP  (cytosol)
   Genes: sau:SA1309 or sau:SA1101

7. ITP:uridine 5'-phosphotransferase, EC 2.7.1.48
   ITP + Uridine ⇌ IDP + H+ + UMP  (cytosol)
   Genes: sau:SA1439 or brr:C1N80_08300

8. ITP:cytidine 5'-phosphotransferase, EC 2.7.1.48
   ITP + Cytidine ⇌ CMP + H+ + IDP  (cytosol)
   Genes: sau:SA1439 or brr:C1N80_08300

9. dUTP:uridine 5'-phosphotransferase, EC 2.7.1.48
   dUTP + Uridine ⇌ dUDP + H+ + UMP  (cytosol)
   Genes: sau:SA1439 or brr:C1N80_08300

10. dGTP:uridine 5'-phosphotransferase, EC 2.7.1.48
   dGTP + Uridine ⇌ dGDP + H+ + UMP  (cytosol)
   Genes: sau:SA1439 or brr:C1N80_08300

11. GTP:uridine 5'-phosphotransferase, EC 2.7.1.48
   GTP + Uridine ⇌ GDP + H+ + UMP  (cytosol)
   Genes: sau:SA1439 or brr:C1N80_08300

12. UTP:uridine 5'-phosphotransferase, EC 2.7.1.48
   UTP + Uridine ⇌ UDP + H+ + UMP  (cytosol)
   Genes: sau:SA1439 or brr:C1N80_08300

13. dTTP:uridine 5'-phosphotransferase, EC 2.7.1.48
   Uridine + TTP ⇌ H+ + UMP + dTDP  (cytosol)
   Genes: sau:SA1439 or brr:C1N80_08300

14. ATP:uridine 5'-phosphotransferase, EC 2.7.1.48
   ATP + Uridine ⇌ ADP + H+ + UMP  (cytosol)
   Genes: sau:SA1439 or brr:C1N80_08300

15. dATP:uridine 5'-phosphotransferase, EC 2.7.1.48
   dATP + Uridine ⇌ H+ + UMP + dADP  (cytosol)
   Genes: sau:SA1439 or brr:C1N80_08300

16. Rxnqt-4150, EC 3.1.3.5
   H2O + UMP → Phosphate + Uridine  (cytosol)
   Genes: smus:C7J88_06165 or pgin:FRZ67_10295 or sdp:NCTC12225_02140 or vcp:H9L18_06575

17. Cytidine Deaminase, EC 3.5.4.5
   H2O + H+ + Cytidine ⇌ NH3 + Uridine  (cytosol)
   Genes: sau:SA1397

18. Uridine:Phosphate Alpha-D-Ribosyltransferase, EC 2.4.2.2, 2.4.2.3
   Phosphate + Uridine ⇌ Uracil + Ribose 1-phosphate  (cytosol)
   Genes: sah:SaurJH1_2210

19. 5-ribosyluracil 5-phosphate synthetase, EC 3.2.-.-, 4.2.1.70
   Uracil + ribose-5-phosphate ⇌ Pseudouridine 5'-phosphate + H2O  (cytosol)
   Genes: sau:SA0301

20. ATP:pseudouridine 5'-phosphotransferase, EC 2.7.1.83
   Pseudouridine + ATP ⇌ ADP + H+ + Pseudouridine 5'-phosphate  (cytosol)
   Genes: sav:SAV0311

21. deoxyuridine:orthophosphate 2-deoxy-D-ribosyltransferase, EC 2.4.2.1, 2.4.2.23, 2.4.2.3
   Phosphate + Deoxyuridine ⇌ Uracil + deoxyribose-1-phosphate  (cytosol)
   Genes: sau:SA1940 or sau:SA0131 or sah:SaurJH1_2210

22. UMP diphosphorylase, EC 2.4.2.9
   Uracil + PRPP → PPi + H+ + UMP  (cytosol)
   Genes: sau:SA1041 or sau:SA1914

23. Thymidine:Phosphate Deoxy-Alpha-D-Ribosyltransferase, EC 2.4.2.2, 2.4.2.4
   Phosphate + Thymidine ⇌ deoxyribose-1-phosphate + Thymine  (cytosol)
   Genes: sah:SaurJH1_2210

24. 5-Methylcytosine aminohydrolase, EC 3.5.4.1
   5-Methylcytosine + H2O + H+ ⇌ Thymine + NH3  (cytosol)
   Genes: sfa:Sfla_2548

25. Cytidine:orthophosphate alpha-D-ribosyltransferase, EC 2.4.2.2
   Cytosine + Ribose 1-phosphate → Phosphate + Cytidine  (cytosol)
   Genes: sah:SaurJH1_2210

26. dTTP:cytidine 5'-phosphotransferase, EC 2.7.1.48
   TTP + Cytidine ⇌ dTDP + CMP + H+  (cytosol)
   Genes: sau:SA1439 or brr:C1N80_08300

27. Dtdp Phosphotransferase, EC 2.7.4.6
   ATP + dTDP ⇌ ADP + TTP  (cytosol)
   Genes: sau:SA1301

28. Thymidylate Kinase, EC 2.7.4.12, 2.7.4.13, 2.7.4.9
   ATP + H+ + dTMP ⇌ ADP + dTDP  (cytosol)
   Genes: sau:SA0440

29. UTP:cytidine 5'-phosphotransferase, EC 2.7.1.48
   UTP + Cytidine ⇌ UDP + CMP + H+  (cytosol)
   Genes: sau:SA1439 or brr:C1N80_08300

30. dUTP:cytidine 5'-phosphotransferase, EC 2.7.1.48
   dUTP + Cytidine ⇌ CMP + H+ + dUDP  (cytosol)
   Genes: sau:SA1439 or brr:C1N80_08300

31. 2'-Deoxyuridine 5'-diphosphate:oxidized-thioredoxin, EC 1.17.4.1
   UDP + trdrd ⇌ H2O + dUDP + trdox  (cytosol)
   Genes: sau:SA0686 or pzi:CWO85_01355 or sau:SA0687

32. Dudp Phosphotransferase, EC 2.7.4.6
   ATP + dUDP ⇌ ADP + dUTP  (cytosol)
   Genes: sau:SA1301

33. Dutp Pyrophosphatase, EC 3.6.1.19, 3.6.1.23
   H2O + dUTP → PPi + 2 H+ + dUMP  (cytosol)
   Genes: sah:SaurJH1_0896 or sau:SA0998 or sala:ESZ53_13140

34. 5'-Nucleotidase (Dump), EC 3.1.3.5
   dUMP + H2O → Phosphate + Deoxyuridine  (cytosol)
   Genes: msq:BKP64_14525 or smus:C7J88_06165 or pgin:FRZ67_10295 or sdp:NCTC12225_02140 or vcp:H9L18_06575

35. Deoxycytidine aminohydrolase, EC 3.5.4.14, 3.5.4.5
   Deoxycytidine + H2O + H+ ⇌ Deoxyuridine + NH3  (cytosol)
   Genes: sau:SA1397

36. ATP:deoxyuridine 5'-phosphotransferase, EC 2.7.1.21
   ATP + Deoxyuridine ⇌ ADP + H+ + dUMP  (cytosol)
   Genes: sau:SA1921

37. Dcmp Aminohydrolase, EC 3.5.4.12
   H2O + H+ + dCMP ⇌ NH3 + dUMP  (cytosol)
   Genes: sau:SA1417

38. ATP:dUMP phosphotransferase, EC 2.7.4.4, 2.7.4.9
   ATP + H+ + dUMP ⇌ ADP + dUDP  (cytosol)
   Genes: sau:SA0440

39. 5,10-Methylenetetrahydrofolate:dUMP C-methyltransferase, EC 2.1.1.45
   5-10-Methylenetetrahydrofolate + dUMP → dTMP + Dihydrofolate  (cytosol)
   Genes: sau:SA1260

40. 5'-nucleotidase (dTMP), EC 3.1.3.35, 3.1.3.5
   dTMP + H2O → Thymidine + Phosphate  (cytosol)
   Genes: msq:BKP64_14525 or smus:C7J88_06165 or pgin:FRZ67_10295 or sdp:NCTC12225_02140 or vcp:H9L18_06575

41. ATP:thymidine 5'-phosphotransferase, EC 2.7.1.21
   Thymidine + ATP ⇌ dTMP + ADP + H+  (cytosol)
   Genes: sau:SA1921

42. Thioredoxin Reductase (Nadph), EC 1.6.4.5, 1.8.1.9
   NADPH + H+ + trdox ⇌ NADP + trdrd  (cytosol)
   Genes: elm:ELI_0642 or sau:SA0719 or sphz:E3D81_00260 or sav:SAV1480 or msal:DSM43276_02439 or tnr:Thena_0898 or fpf:DCC35_03125 or kyr:CVV65_01460 or oca:OCAR_5358 or myn:MyAD_13165

43. dGTP:cytidine 5'-phosphotransferase, EC 2.7.1.48
   dGTP + Cytidine ⇌ CMP + H+ + dGDP  (cytosol)
   Genes: sau:SA1439 or brr:C1N80_08300

44. ATP:cytidine 5'-phosphotransferase, EC 2.7.1.-, 2.7.1.213, 2.7.1.48
   ATP + Cytidine ⇌ ADP + CMP + H+  (cytosol)
   Genes: sau:SA1439 or brr:C1N80_08300

45. GTP:cytidine 5'-phosphotransferase, EC 2.7.1.-, 2.7.1.48
   GTP + Cytidine ⇌ GDP + CMP + H+  (cytosol)
   Genes: sau:SA1439 or brr:C1N80_08300

46. dATP:cytidine 5'-phosphotransferase, EC 2.7.1.48
   dATP + Cytidine ⇌ dADP + CMP + H+  (cytosol)
   Genes: sau:SA1439 or brr:C1N80_08300

47. Dcdp Phosphotransferase, EC 2.7.4.6
   ATP + dCDP ⇌ ADP + dCTP  (cytosol)
   Genes: sau:SA1301

48. ATP:CDP phosphotransferase, EC 2.7.4.6
   ATP + CDP ⇌ ADP + CTP  (cytosol)
   Genes: sau:SA1301

49. 2',3'-Cyclic UMP 3'-nucleotidohydrolase, EC 3.1.4.16
   2',3'-Cyclic UMP + H2O ⇌ 3'-UMP + H+  (cytosol)
   Genes: skl:C7J89_10895 or smus:C7J88_06165 or sah:SaurJH1_0136 or vcp:H9L18_06575

50. 3'-nucleotidase (3'-UMP), EC 3.1.3.6
   H2O + 3'-UMP → Phosphate + Uridine  (cytosol)
   Genes: skl:C7J89_10895 or smus:C7J88_06165 or sah:SaurJH1_0136 or vcp:H9L18_06575

51. 2',3'-Cyclic CMP 3'-nucleotidohydrolase, EC 3.1.4.16
   2',3'-Cyclic CMP + H2O ⇌ 3'-CMP + H+  (cytosol)
   Genes: skl:C7J89_10895 or smus:C7J88_06165 or sah:SaurJH1_0136 or vcp:H9L18_06575

52. 3'-nucleotidase (3'-cMP), EC 3.1.3.6
   H2O + 3'-CMP → Phosphate + Cytidine  (cytosol)
   Genes: skl:C7J89_10895 or smus:C7J88_06165 or sah:SaurJH1_0136 or vcp:H9L18_06575

53. (Z)-3-ureidoacrylate-peracid amidohydrolase, EC 3.5.1.-, 3.5.1.110
   (2Z)-3-(carbamoylamino)prop-2-eneperoxoic acid + H2O ⇌ (2Z)-3-aminoprop-2-eneperoxoic acid + Carbamate + H+  (cytosol)
   Genes: rhz:RHPLAN_37880

54. Ureidoacrylate Amidohydrolase, EC 3.5.1.110
   (2Z)-3-(carbamoylamino)prop-2-enoate + H2O → (2Z)-3-aminoprop-2-enoate + H+ + Carbamate  (cytosol)
   Genes: rhz:RHPLAN_37880

55. CARBPSYN-RXN, EC 6.3.5.5
   H2O + 2 ATP + L-Glutamine + H2CO3 → 2 ADP + Phosphate + L-Glutamate + 2 H+ + Carbamoylphosphate  (cytosol)
   Genes: sau:SA1045 or sau:SA1046 or aarg:Aargi30884_09510 or haxi:HAALTHF_04080n

56. ASPCARBTRANS-RXN, EC 2.1.3.2
   L-Aspartate + Carbamoylphosphate → Phosphate + H+ + N-Carbamoyl-L-aspartate  (cytosol)
   Genes: sau:SA1043

57. Dihydroorotase, EC 3.5.2.3
   N-Carbamoyl-L-aspartate + H+ ⇌ H2O + S-Dihydroorotate  (cytosol)
   Genes: sah:SaurJH1_1285

58. (S)-Dihydroorotate:Nad+ Oxidoreductase, EC 1.3.1.14, 1.3.3.2
   S-Dihydroorotate + NAD ⇌ Orotate + NADH + H+  (cytosol)
   Genes: metz:METMT2_1214

59. OPRT, EC 2.4.2.10
   PPi + H+ + Orotidylic acid ⇌ PRPP + Orotate  (cytosol)
   Genes: sau:SA1048

60. Dihydroorotate Dehydrogenase (Ambiguous), EC 1.3.3.1, 1.3.98.1
   O2 + S-Dihydroorotate → H2O2 + Orotate  (cytosol)
   Genes: sau:SA2375

61. ODCase, EC 4.1.1.23
   Orotidylic acid + H+ → CO2 + UMP  (cytosol)
   Genes: sah:SaurJH1_1288

62. ATP:UDP phosphotransferase, EC 2.7.4.6
   ATP + UDP ⇌ ADP + UTP  (cytosol)
   Genes: sau:SA1301

63. CTP synthase, EC 6.3.4.2
   H2O + ATP + L-Glutamine + UTP → ADP + Phosphate + L-Glutamate + CTP + 2 H+  (cytosol)
   Genes: hhm:BN341_18130 or sau:SA1929

64. Utp:Ammonia Ligase (Adp-Forming), EC 6.3.4.2
   ATP + NH3 + UTP → ADP + Phosphate + CTP + 2 H+  (cytosol)
   Genes: hhm:BN341_18130 or sau:SA1929

65. Atp:2'-Deoxy-5-Hydroxymethylcytidine-5'-Diphosphate Phosphotransferase, EC 2.7.4.6
   2'-Deoxy-5-hydroxymethylcytidine-5'-diphosphate + ATP ⇌ 2'-Deoxy-5-hydroxymethylcytidine-5'-triphosphate + ADP  (cytosol)
   Genes: sau:SA1301

66. Cytidine-5'-Monophosphate Phosphohydrolase, EC 3.1.3.5, 3.1.3.91
   H2O + CMP → Phosphate + Cytidine  (cytosol)
   Genes: smus:C7J88_06165 or pgin:FRZ67_10295 or sdp:NCTC12225_02140 or vcp:H9L18_06575

67. 3-Hydroxypropionate:Nadp+ Oxidoreductase, EC 1.1.1.-, 1.1.1.298
   Hydracrylic acid + NADP ⇌ 3-Oxopropanoate + NADPH + H+  (cytosol)
   Genes: lfa:LFA_0296

68. Cytosine aminohydrolase, EC 3.5.4.1
   Cytosine + H2O + H+ → NH3 + Uracil  (cytosol)
   Genes: sfa:Sfla_2548

69. 5'-Nucleotidase (Dcmp), EC 3.1.3.-, 3.1.3.5
   H2O + dCMP → Phosphate + Deoxycytidine  (cytosol)
   Genes: msq:BKP64_14525 or smus:C7J88_06165 or pgin:FRZ67_10295 or sdp:NCTC12225_02140 or vcp:H9L18_06575

70. ATP:deoxycitidine 5'-phosphotransferase, EC 2.7.1.145, 2.7.1.74
   ATP + Deoxycytidine ⇌ ADP + H+ + dCMP  (cytosol)
   Genes: sau:SA0514

Genes: sau:SA1309, sau:SA1101, metz:METMT2_1214, sau:SA1439, brr:C1N80_08300, skl:C7J89_10895, smus:C7J88_06165, sah:SaurJH1_0136, vcp:H9L18_06575, sau:SA0301, elm:ELI_0642, sau:SA0719, sphz:E3D81_00260, sav:SAV1480, msal:DSM43276_02439, tnr:Thena_0898, fpf:DCC35_03125, kyr:CVV65_01460, oca:OCAR_5358, myn:MyAD_13165, rhz:RHPLAN_37880, sau:SA1397, msq:BKP64_14525, pgin:FRZ67_10295, sdp:NCTC12225_02140, sah:SaurJH1_1285, sau:SA1940, sau:SA0131, sah:SaurJH1_2210, sau:SA1041, sau:SA1914, sau:SA1045, sau:SA1046, aarg:Aargi30884_09510, haxi:HAALTHF_04080n, sau:SA0686, pzi:CWO85_01355, sau:SA0687, sah:SaurJH1_1288, sau:SA2375, sau:SA1301, hhm:BN341_18130, sau:SA1929, sau:SA1048, sav:SAV0311, sau:SA1043, lfa:LFA_0296, sfa:Sfla_2548, sau:SA1921, sau:SA0514, sau:SA1417, sau:SA0440, sau:SA1260, sah:SaurJH1_0896, sau:SA0998, sala:ESZ53_13140

Subsystem: Pyrimidine metabolism